Pathway: Nitrogen cycle - Corynebacterium hadale
KEGG pathway chad01310
Organism: Corynebacterium hadale (Prokaryotes > Bacteria > Actinomycetota > Corynebacterium)
Genes are placed on KEGG's reference pathway by orthology. The organism may not use every step.
Class: Pathway map

This map is essentially the same as map00910 Nitrogen metabolism, but an emphasis here is how chemical compounds are transformed as a biogeochemical cycle and how different microorganisms are involved in specific transformation processes represented by KEGG module M numbers. They include: nitrogen fixation of converting atmospheric nitrogen to ammonia by diazotrophs, such as Rhizobium and Klebsiella, nitrification or oxidation of ammonia to nitrite and nitrate by denitrifying bacteria, such as Nitrosospira, denitrification or reduction of nitrate ultimately to molecular nitrogen by denitrifying bacteria, such as Pseudomonas, dissimilatory nitrate reduction from nitrate to ammonia by many bacteria including Enterobacteria, and annamox or anaerobic ammonium oxidation for conversion of nitrite and ammonium ion directly to molecular nitrogen by certain Planctomycetota. In the nitrogen cycle, eukaryotes are involved only in the energy-consuming assimilatory nitrate reduction. More details of organism groups responsible for each transformation step can be viewed from Taxonomy mapping.

Reactions:
Nitrite => Nitric oxide. Nitric oxide + H2O + Ferricytochrome c <=> Nitrite + Ferrocytochrome c + H+ (R00783, EC 1.7.2.1). Catalysed by nitrite reductase (NO-forming): aniA (CHAD_00225).
Nitrite => Nitric oxide. Nitric oxide + H2O + Oxidized azurin <=> Nitrite + Reduced azurin + H+ (R00785, EC 1.7.2.1). Catalysed by nitrite reductase (NO-forming): aniA.
Nitrite => Ammonia. Ammonia + 3 NAD+ + 2 H2O <=> Nitrite + 3 NADH + 3 H+ (R00787, EC 1.7.1.15). Catalysed by nitrite reductase (NADH) large subunit: nasD (CHAD_01770); nitrite reductase (NADH) small subunit: nirD (CHAD_01775).
